Phenylalanine metabolism in an organism or community that the file does not name
Subsystem of Leaf33 (apachecolab/GEM-Generation-Pipeline), a genome-scale metabolic model of an organism or community that the file does not name. It holds 12 reactions and 13 genes.

reaction | equation | compartment | EC | gene rule | PMID
Phenylalanine transaminase | 2-Oxoglutarate + L-Phenylalanine ⇌ L-Glutamate + Phenylpyruvate | cytosol | 2.6.1.1, 2.6.1.5, 2.6.1.57, 2.6.1.9 | WP_056421520.1 or WP_056422844.1 | -
Phenylpyruvate:oxygen oxidoreductase (hydroxylating,decarboxylating) | O_2 + Phenylpyruvate → 2-Hydroxyphenylacetate + CO_2 | cytosol | 1.13.11.27 | WP_056424109.1 | -
Chorismate mutase | Chorismate → Prephenate | cytosol | 5.4.99.5 | WP_056426311.1 or WP_056426377.1 | -
Prephenate dehydratase | H+ + Prephenate → CO_2 + H_2O + Phenylpyruvate | cytosol | 4.2.1.51, 4.2.1.91 | WP_056426377.1 | -
3-deoxy-D-arabino-heptulosonate 7-phosphate synthetase | D-Erythrose 4-phosphate + H_2O + Phosphoenolpyruvate → 2-Dehydro-3-deoxy-D-arabino-heptonate 7-phosphate + Phosphate | cytosol | 2.5.1.54 | WP_056426816.1 | -
3-dehydroquinate synthase | 2-Dehydro-3-deoxy-D-arabino-heptonate 7-phosphate → 3-Dehydroquinate + Phosphate | cytosol | 4.2.3.4 | WP_056425768.1 | -
3-dehydroquinate dehydratase, irreversible | 3-Dehydroquinate → 3-Dehydroshikimate + H_2O | cytosol | 4.2.1.10 | WP_056422039.1 | -
Shikimate dehydrogenase | 3-Dehydroshikimate + H+ + Nicotinamide adenine dinucleotide phosphate - reduced ⇌ Nicotinamide adenine dinucleotide phosphate + Shikimate | cytosol | 1.1.1.25, 1.1.1.282 | WP_056421698.1 | -
Shikimate kinase | ATP + Shikimate → ADP + H+ + Shikimate 5-phosphate | cytosol | 2.7.1.71 | WP_056425764.1 | -
3-phosphoshikimate 1-carboxyvinyltransferase | Phosphoenolpyruvate + Shikimate 5-phosphate ⇌ 5-O-(1-Carboxyvinyl)-3-phosphoshikimate + Phosphate | cytosol | 2.5.1.19 | WP_056425802.1 | -
Chorismate synthase | 5-O-(1-Carboxyvinyl)-3-phosphoshikimate → Chorismate + Phosphate | cytosol | 4.2.3.5 | WP_056421602.1 | -
Phenethylamine oxidase | H_2O + O_2 + Phenethylamine → Hydrogen peroxide + Ammonium + Phenylacetaldehyde | cytosol | 1.4.3.21, 1.4.3.22, 1.4.3.4, 1.4.3.6 | WP_056421521.1 | -

Genes: WP_056426311.1, WP_056426377.1, WP_056421602.1, WP_056426816.1, WP_056425768.1, WP_056422039.1, WP_056421521.1, WP_056421520.1, WP_056422844.1, WP_056424109.1, WP_056425802.1, WP_056421698.1, WP_056425764.1